output_pathwaytools_HS (PaulineGHG/aucomana): glycerol degradation to butanol
Organism: an organism or community that the file does not name
6 reactions and 9 genes.

1. phosphopyruvate hydratase (2PGADEHYDRAT-RXN)
   2-phospho-D-glycerate ⇌ H2O + phosphoenolpyruvate  (cytosol)
   Genes: EcHS_A2923

2. pyruvate kinase I (PEPDEPHOS-RXN)
   H+ + phosphoenolpyruvate + ADP → pyruvate + ATP  (cytosol)
   Genes: (EcHS_A1947) or (EcHS_A1757)

3. 2,3-bisphosphoglycerate-dependent phosphoglycerate mutase (3PGAREARR-RXN)
   2-phospho-D-glycerate ⇌ 3-phospho-D-glycerate  (cytosol)
   Genes: (EcHS_A3824) or (EcHS_A0809)

4. phosphoglycerate kinase (PHOSGLYPHOS-RXN)
   3-phospho-D-glycerate + ATP ⇌ 3-phospho-D-glyceroyl phosphate + ADP  (cytosol)
   Genes: EcHS_A3084

5. glyceraldehyde-3-phosphate dehydrogenase (phosphorylating) (GAPOXNPHOSPHN-RXN)
   D-glyceraldehyde 3-phosphate + phosphate + NAD+ ⇌ 3-phospho-D-glyceroyl phosphate + NADH + H+  (cytosol)
   Genes: (EcHS_A1499) or (EcHS_A1864)

6. triosephosphate isomerase (TRIOSEPISOMERIZATION-RXN)
   D-glyceraldehyde 3-phosphate ⇌ glycerone phosphate  (cytosol)
   Genes: EcHS_A4150